Nicotinate and nicotinamide metabolism in an organism or community that the file does not name
Subsystem of GCF_902374605.1 (pascalaldo/bigg_models_data), a genome-scale metabolic model of an organism or community that the file does not name. It holds 3 reactions and 2 genes.
The model file names no subsystems; reactions are grouped by the subsystem or pathway that their identifiers have in BiGG, VMH, KEGG or MetaCyc, so a group may be only a fragment of its pathway.

reaction | equation | compartment | EC | gene rule | PMID
L-aspartate oxidase | L-Aspartate + NAD+ → 2 H+ + Iminoaspartate + NADH | cytosol | 1.4.1.21 | CLOINNGCF_902374605_13640 | -
L-aspartate oxidase | L-Aspartate + NADP+ → 2 H+ + Iminoaspartate + NADPH | cytosol | 1.4.1.21 | CLOINNGCF_902374605_13640 | -
NAPRTase (rev) | H+ + Nicotinate + 5-Phospho-alpha-D-ribose 1-diphosphate ⇌ Nicotinate D-ribonucleotide + Diphosphate | cytosol | 2.4.2.11 | CLOINNGCF_902374605_21980 | -

Genes: CLOINNGCF_902374605_13640, CLOINNGCF_902374605_21980